C5-Branched dibasic acid metabolism in Clavibacter michiganensis subsp. michiganensis (strain NCPPB 382)
Subsystem of Path2Models BMID000000140350, a genome-scale metabolic model of Clavibacter michiganensis subsp. michiganensis (strain NCPPB 382). It holds 5 reactions and 8 genes.
The model assigns no subsystems; reactions are grouped by the KEGG pathway of their KEGG reaction, so a group may be only a fragment of its pathway. Arrows are two-way because the pipeline did not curate directions.

- H2O + citraconate(2-) ⇌ D-erythro-3-methylmalate(2-) in the intracellular. R03898 (EC 4.2.1.35), encoded by CMM_1341 or CMM_1342.
- NADH(2-) + CO(2) + 2-oxobutanoate ⇌ D-erythro-3-methylmalate(2-) + NAD(+) in the intracellular. (2R,3S)-3-methylmalate:NAD+ oxidoreductase (EC 1.1.1.85, 1.1.1.n5), encoded by CMM_1104.
- H2O + citraconate(2-) ⇌ D-citramalate(2-) in the intracellular. (R)-2-Methylmalate hydro-lyase (EC 4.2.1.35), encoded by CMM_1341 or CMM_1342.
- H(+) + 2 pyruvate ⇌ CO(2) + 2-acetyllactate in the intracellular. pyruvate:pyruvate acetaldehydetransferase (decarboxylating) (EC 2.2.1.6, 4.1.3.18), encoded by CMM_0682 or CMM_1094 or CMM_1095.
- CoA + itaconate(2-) + ATP ⇌ itaconyl-CoA(5-) + ADP + phosphate in the intracellular. Itaconate:CoA ligase (ADP-forming) (EC 6.2.1.5), encoded by CMM_2547 or CMM_2548.

Genes: CMM_1341, CMM_1342, CMM_1104, CMM_0682, CMM_1094, CMM_1095, CMM_2547, CMM_2548